Lactobacillus brevis strain SRCM101174 (Tjmoutinho/Lactobacillus): genome-scale metabolic model of Levilactobacillus brevis
File 1580.126.xml in the GitHub repository Tjmoutinho/Lactobacillus.

The model has 1038 reactions, 1090 metabolites and 527 genes. Metabolites by compartment: cytosol 988, extracellular 102.
The model file names no subsystems; reactions are grouped by the subsystem or pathway that their identifiers have in BiGG, VMH, KEGG or MetaCyc, so a group may be only a fragment of its pathway.

Subsystems (reactions, genes):
- Reactions with no subsystem: 293, 213
- Transport: 107, 93
- Exchange and demand reactions: 103, 0
- Purine metabolism: 56, 36
- Pyrimidine metabolism: 49, 35
- Glycolysis / Gluconeogenesis: 21, 30
- Fatty acid biosynthesis: 18, 4
- Porphyrin and chlorophyll metabolism: 18, 4
- Pentose phosphate pathway: 16, 22
- Pentose and glucuronate interconversions: 15, 23
- Amino sugar and nucleotide sugar metabolism: 14, 14
- Fatty acid elongation: 13, 2
- Galactose metabolism: 13, 8
- Nicotinate and nicotinamide metabolism: 12, 9
- Alanine, aspartate and glutamate metabolism: 11, 12
- Pantothenate and CoA biosynthesis: 10, 5
- Glycine, serine and threonine metabolism: 10, 10
- Arginine and proline metabolism: 10, 9
- Starch and sucrose metabolism: 9, 11
- Terpenoid backbone biosynthesis: 9, 9
- Glycerophospholipid metabolism: 9, 9
- Ubiquinone and other terpenoid-quinone biosynthesis: 9, 4
- Primary bile acid biosynthesis: 8, 6
- Pyruvate metabolism: 8, 10
- One carbon pool by folate: 8, 5
- Peptidoglycan biosynthesis: 7, 4
- Thiamine metabolism: 7, 8
- Propanoate metabolism: 7, 11
- Anthocyanin biosynthesis: 6, 1
- Glyoxylate and dicarboxylate metabolism: 6, 6
- Glutathione metabolism: 5, 7
- Cysteine and methionine metabolism: 5, 5
- Vitamin B6 metabolism: 5, 2
- Fructose and mannose metabolism: 5, 5
- Benzoate degradation: 4, 4
- Glycerolipid metabolism: 4, 8
- Streptomycin biosynthesis: 4, 5
- Atrazine degradation: 4, 3
- Valine, leucine and isoleucine degradation: 4, 2
- Retinol metabolism: 4, 5
- alpha-Linolenic acid metabolism: 3, 1
- Taurine and hypotaurine metabolism: 3, 4
- Fatty Acid Degradation: 3, 6
- Riboflavin metabolism: 3, 2
- Histidine metabolism: 3, 3
- Butanoate metabolism: 3, 2
- Lysine biosynthesis: 3, 0
- Drug metabolism - cytochrome P450: 3, 4
- D-Glutamine and D-glutamate metabolism: 3, 2
- Methane metabolism: 2, 4
- beta-Alanine metabolism: 2, 3
- Ascorbate and aldarate metabolism: 2, 2
- Inositol phosphate metabolism: 2, 1
- Phenylalanine metabolism: 2, 2
- Steroid biosynthesis: 2, 1
- Sphingolipid metabolism: 2, 2
- Arachidonic acid metabolism: 2, 1
- Ether lipid metabolism: 2, 1
- Lysine degradation: 2, 1
- Chloroalkane and chloroalkene degradation: 2, 4
- sophoraflavanone G biosynthesis: 2, 3
- Naphthalene degradation: 2, 4
- Carbon fixation in photosynthetic organisms: 2, 2
- D-Alanine metabolism: 2, 3
- Carotenoid biosynthesis: 2, 3
- Tyrosine metabolism: 2, 5
- Folate biosynthesis: 2, 1
- superpathway of chorismate metabolism: 2, 0
- Biosynthesis of siderophore group nonribosomal peptides: 1, 1
- S-adenosyl-L-methionine cycle I: 1, 1
- superpathway of (Kdo)2-lipid A biosynthesis: 1, 2
- (aminomethyl)phosphonate degradation: 1, 1
- Phosphonate and phosphinate metabolism: 1, 1
- 2-deoxy-D-glucose 6-phosphate degradation: 1, 2
- pyruvate fermentation to opines: 1, 1
- L-proline biosynthesis II (from arginine): 1, 3
- poly(ribitol phosphate) wall teichoic acid biosynthesis I (B. subtilis): 1, 1
- fructan biosynthesis: 1, 1
- glycerol degradation I: 1, 2
- citrate lyase activation: 1, 1
- Clavulanic acid biosynthesis: 1, 2
- acetyl-CoA fermentation to butanoate II: 1, 1
- Synthesis and degradation of ketone bodies: 1, 1
- 1,3-propanediol biosynthesis (engineered): 1, 1
- Lipoic acid metabolism: 1, 3
- succinoglycan biosynthesis: 1, 1
- Selenocompound metabolism: 1, 3
- Flavone and flavonol biosynthesis: 1, 2
- rubber biosynthesis: 1, 1
- Nitrogen metabolism: 1, 1
- heterolactic fermentation: 1, 2
- ATP biosynthesis: 1, 5
- Citrate cycle (TCA cycle): 1, 1
- Lipopolysaccharide biosynthesis: 1, 1
- superpathway of methylglyoxal degradation: 1, 2
- aerobic respiration I (cytochrome c): 1, 1
- dibenzothiophene desulfurization: 1, 1
- Geraniol degradation: 1, 1
- Toluene degradation: 1, 1
- Cyanoamino acid metabolism: 1, 1
- ophiobolin F biosynthesis: 1, 1
- Metabolism of xenobiotics by cytochrome P450: 1, 4
- Glycosphingolipid biosynthesis - ganglio series: 1, 1
- Drug metabolism - other enzymes: 1, 1
- C5-Branched dibasic acid metabolism: 1, 1
- sedoheptulose bisphosphate bypass: 1, 2
- pentose phosphate pathway (oxidative branch) I: 1, 1
- Xylene degradation: 1, 1
- superpathway of pentose and pentitol degradation: 1, 1
- L-leucine degradation I: 1, 0
- Sulfur metabolism: 1, 0
- glycine betaine biosynthesis IV (from glycine): 1, 0
- L-isoleucine degradation I: 1, 0
- Valine, leucine and isoleucine biosynthesis: 1, 0
- enterobacterial common antigen biosynthesis: 1, 0

Biomass reaction GramPositiveBiomass auto biomass: 41.2914 ATP + 0.00793966 NAD + 0.00793966 NADP + 0.00793966 CoA + 0.00793966 FAD + 0.00793966 Pyridoxal phosphate + 0.00793966 S-Adenosyl-L-methionine + 0.261005 L-Glutamate + 0.00793966 Heme + 0.00793966 Mn2+ + 0.409331 Glycine + 0.00793966 Zn2+ + 0.267561 L-Alanine + 0.0424026 GTP + 0.323695 L-Lysine + 0.148326 L-Aspartate + 0.00793966 GSH + 0.00793966 Sulfate + 0.193398 L-Arginine + 0.0261242 CTP + 0.261005 L-Glutamine + 0.216753 L-Serine + 0.00793966 TPP + 0.00793966 Cu2+ + 0.113498 L-Methionine + 0.0282247 UTP + 0.00793966 Ca2+ + 0.0544956 L-Tryptophan + 0.176189 L-Phenylalanine + 41.257 H+ + 0.11104 L-Tyrosine + 0.056954 L-Cysteine + 0.00793966 Tetrahydrofolate + 0.00793966 Cl- + 0.34746 L-Leucine + 0.014609 dATP + 0.00793966 Putrescine + 0.0819482 L-Histidine + 0.161028 L-Proline + 0.148326 L-Asparagine + 0.00793966 Co2+ + 0.307716 L-Valine + 0.186842 L-Threonine + 0.00793966 Calomide + 0.00793966 10-Formyltetrahydrofolate + 0.00793966 K+ + 0.00793966 Riboflavin + 0.0122656 dGTP + 0.00793966 Mg + 0.00793966 Spermidine + 0.270429 L-Isoleucine + 0.00793966 5-Methyltetrahydrofolate + 0.0122656 dCTP + 0.014609 TTP + 0.00793966 Siroheme + 0.00180606 Bactoprenyl diphosphate + 0.00793966 Fe2+ + 0.00793966 fe3 + 0.00180606 tcam + 0.00793966 ACP + 0.00793966 2-Demethylmenaquinone 8 + 0.00793966 Menaquinone 8 + 0.00858713 phosphatidylethanolamine dioctadecanoyl + 0.00858713 Phosphatidylglycerol dioctadecanoyl + 0.00793966 Ubiquinone-8 + 0.00180606 Peptidoglycan polymer (n subunits) + 0.00180606 glycerol teichoic acid (n=45), linked, unsubstituted + 0.00180606 glycerol teichoic acid (n=45), linked, D-ala substituted + 0.00180606 glycerol teichoic acid (n=45), linked, glucose substituted + 0.00858713 Diisoheptadecanoylphosphatidylethanolamine + 0.00858713 Dianteisoheptadecanoylphosphatidylethanolamine + 0.00858713 Diisoheptadecanoylphosphatidylglycerol + 0.00858713 Dianteisoheptadecanoylphosphatidylglycerol + 0.00180606 Stearoyllipoteichoic acid (n=24), linked, unsubstituted + 0.00180606 Isoheptadecanoyllipoteichoic acid (n=24), linked, unsubstituted + 0.00180606 Anteisoheptadecanoyllipoteichoic acid (n=24), linked, unsubstituted + 0.00180606 Stearoyllipoteichoic acid (n=24), linked, glucose substituted + 0.00180606 Isoheptadecanoyllipoteichoic acid (n=24), linked, glucose substituted + 0.00180606 Anteisoheptadecanoyllipoteichoic acid (n=24), linked, glucose substituted + 0.00180606 Stearoyllipoteichoic acid (n=24), linked, N-acetyl-D-glucosamine + 0.00180606 Isoheptadecanoyllipoteichoic acid (n=24), linked, N-acetyl-D-glucosamine + 0.00180606 Anteisoheptadecanoyllipoteichoic acid (n=24), linked, N-acetyl-D-glucosamine + 0.00180606 Stearoyllipoteichoic acid (n=24), linked, D-alanine substituted + 0.00180606 Isoheptadecanoyllipoteichoic acid (n=24), linked, D-alanine substituted + 0.00180606 Anteisoheptadecanoyllipoteichoic acid (n=24), linked, D-alanine substituted + 0.00858713 Stearoylcardiolipin (B. subtilis) + 0.00858713 Isoheptadecanoylcardiolipin (B. subtilis) + 0.00858713 Anteisoheptadecanoylcardiolipin (B. subtilis) + Protein biosynthesis + DNA replication + RNA transcription => 45.354 H2O + 41.257 ADP + 41.2491 Phosphate + 0.184895 PPi + 0.00793966 Dimethylbenzimidazole + 0.00793966 Cobinamide + Biomass + 0.00793966 apo-ACP + 0.00722423 Peptidoglycan polymer (n-1 subunits)